One subsystem of AGORA2 Streptococcus agalactiae str Gottschalk 992B, a genome-scale metabolic model of Streptococcus agalactiae str Gottschalk 992B, version 2.01: 14 reactions and 23 genes.

- ATP + Erythritol <-> ADP + D-Erythritol 4-phosphate in the cytosol. ATP:erythritol 4-phosphotransferase, encoded by SAG0214_RS113625 or glpK.
- beta-D-fructofuranose 2,6-bisphosphate(4-) + H2O -> D-Fructose 6-phosphate + phosphate in the cytosol. Fructose-2, 6-Bisphosphate 2-Phosphatase (EC 3.1.3.46), encoded by SAG0214_RS116020. KEGG R02731; MetaNetX MNXR99466.
- ADP + D-Fructose 6-phosphate <-> AMP + D-Fructose 1,6-bisphosphate + H+ in the cytosol. ADP:D-fructose-6-phosphate 1-phosphotransferase, encoded by SAG0214_RS115180 or WP_000065863.1.
- D-Fructose 6-phosphate + ITP(3-) <-> D-Fructose 1,6-bisphosphate + H+ + IDP(3-) in the cytosol. ITP:D-fructose-6-phosphate 1-phosphotransferase, encoded by SAG0214_RS117455.
- D-Mannose 6-phosphate <-> D-Fructose 6-phosphate in the cytosol. Mannose-6-Phosphate Isomerase (EC 5.3.1.8), encoded by SAG0214_RS119590 or WP_001294263.1 or SAG0214_RS119765. KEGG R01819; MetaNetX MNXR101382.
- D-Fructose 6-phosphate + UTP -> D-Fructose 1,6-bisphosphate + H+ + UDP in the cytosol. UTP:D-Fructose-6-Phosphate 1-Phosphotransferase, encoded by SAG0214_RS117455. MetaNetX MNXR105312.
- ATP + L-fucose -> ADP + L-Fucose 1-phosphate + H+ in the cytosol. Fucokinase (EC 2.7.1.52), encoded by SAG0214_RS115950 or WP_000640758.1. MetaNetX MNXR99595.
- H2O + NAD+ + Salicylaldehyde <-> 2 H+ + NADH + Salicylic acid, o-Hydroxybenzoic acid in the cytosol. salicylaldehyde:NAD+ oxidoreductase, encoded by SAG0214_RS111370 or WP_000542448.1.
- D-glucose <-> D-Fructose in the cytosol. xylose isomerase (EC 5.3.1.5), encoded by SAG0214_RS118660 or QOR44_RS02235. MetaNetX MNXR93649.
- ATP + D-Fructose -> ADP + D-Fructose 6-phosphate + H+ in the cytosol. Hexokinase (D-Fructose:ATP) (EC 2.7.1.1, 2.7.1.4), encoded by SAG0214_RS119585 or scrK. KEGG R00867; MetaNetX MNXR100614.
- ATP + D-Fructose -> ADP + D-Fructose 1-phosphate + H+ in the cytosol. Ketohexokinase (EC 2.7.1.3), encoded by SAG0214_RS113430. Rhea 18148; KEGG R00866; MetaNetX MNXR100936.
- D-Fructose 1-phosphate <-> Dihydroxyacetone phosphate + D-Glyceraldehyde in the cytosol. D-Fructose 1-Phosphate D-Glyceraldehyde-3-Phosphate-Lyase (EC 4.1.2.13), encoded by SAG0214_RS115220. Rhea 30854; KEGG R02568; MetaNetX MNXR99460.
- ATP + D-Glyceraldehyde -> ADP + Glyceraldehyde 3-phosphate + H+ in the cytosol. Triokinase (EC 2.7.1.28), encoded by SAG0214_RS112810 or SAG0214_RS111270 or WP_000869908.1 or SAG0214_RS0110920. KEGG R01059; MetaNetX MNXR104940.
- D-Tagatose 6-phosphate + UTP <-> H+ + D-Tagatose 1,6-biphosphate + UDP in the cytosol. UTP:D-Tagatose 6-phosphate 1-phosphotransferase, encoded by SAG0214_RS117455.

Genes: SAG0214_RS115180, WP_000065863.1, SAG0214_RS113625, glpK, SAG0214_RS115220, SAG0214_RS116020, SAG0214_RS115950, WP_000640758.1, SAG0214_RS119585, scrK, SAG0214_RS117455, SAG0214_RS113430, SAG0214_RS119590, WP_001294263.1, SAG0214_RS119765, SAG0214_RS111370, WP_000542448.1, SAG0214_RS112810, SAG0214_RS111270, WP_000869908.1, SAG0214_RS0110920, SAG0214_RS118660, QOR44_RS02235

Subsystem: Fructose and mannose metabolism